One subsystem of Path2Models BMID000000140309, a genome-scale metabolic model of Buchnera aphidicola subsp. Acyrthosiphon pisum (strain 5A): 3 reactions and 3 genes.
The model assigns no subsystems; reactions are grouped by the KEGG pathway of their KEGG reaction, so a group may be only a fragment of its pathway. Arrows are two-way because the pipeline did not curate directions.

- 2-oxoglutarate + L-isoleucine zwitterion ⇌ (S)-3-methyl-2-oxovalerate + L-glutamate in the intracellular. L-Isoleucine:2-oxoglutarate aminotransferase (EC 2.6.1.42, 2.6.1.67), encoded by MetaCyc_MONOMER_6016. KEGG R02199.
- 4-methyl-2-oxopentanoate + L-glutamate ⇌ L-leucine zwitterion + 2-oxoglutarate in the intracellular. L-Leucine:2-oxoglutarate aminotransferase (EC 2.6.1.42, 2.6.1.6, 2.6.1.67), encoded by MetaCyc_MONOMER_6040. KEGG R01090.
- 3-methyl-2-oxobutanoate + L-glutamate ⇌ L-valine zwitterion + 2-oxoglutarate in the intracellular. L-Valine:2-oxoglutarate aminotransferase (EC 2.6.1.42, 2.6.1.6), encoded by MetaCyc_MONOMER_6028. KEGG R01214.

Subsystem: Glucosinolate biosynthesis